cysteine synthesis in Arabidopsis thaliana
Subsystem of Arnold2014_WT_Cntl_Loopless_Cyclic (HAHerrmann/FluxSamplingCol0Fum2), a genome-scale metabolic model of Arabidopsis thaliana. It holds 6 reactions and 13 genes.

1. Ser O-acetyltransferase, EC 2.3.1.30
   Acetyl-Coenzyme A + Serine => CoA + O-Acetyl-L-serine  (cytosol)
   Genes: 6*(SERAT2;1 [AT1G55920] or ATSERAT3;1 [AT2G17640] or SERAT2;2 [AT3G13110] or SERAT3;2 [AT4G35640] or SERAT1;1 [AT5G56760])

2. Cys synthase, EC 2.5.1.47
   O-Acetyl-L-serine + Hydrogen sulfide => H+, proton + Acetate + Cysteine  (cytosol)
   Genes: 2*(OASA1 [AT4G14880] or OASA2 [AT3G22460])

3. Ser O-acetyltransferase, EC 2.3.1.30
   Acetyl-Coenzyme A + Serine => O-Acetyl-L-serine + CoA  (chloroplast)
   Genes: 6*(SERAT2;1 [AT1G55920] or SERAT2;2 [AT3G13110]) Closed in the default model.

4. Cys synthase, EC 2.5.1.47
   O-Acetyl-L-serine + Hydrogen sulfide => Cysteine + Acetate + H+, proton  (chloroplast)
   Genes: 2*(CYSC1 [AT3G61440] or CS26 [AT3G03630] or OASA1 [AT4G14880] or OASB [AT2G43750])

5. Ser O-acetyltransferase, EC 2.3.1.30
   Serine + Acetyl-Coenzyme A => O-Acetyl-L-serine + CoA  (mitochondrion)
   Genes: 6*(SERAT2;1 [AT1G55920] or SERAT2;2 [AT3G13110]) Closed in the default model.

6. Cys synthase, EC 2.5.1.47
   Hydrogen sulfide + O-Acetyl-L-serine => H+, proton + Acetate + Cysteine  (mitochondrion)
   Genes: 2*(CYSC1 [AT3G61440] or CS26 [AT3G03630] or OASB [AT2G43750] or CYSD2 [AT5G28020]) Closed in the default model.